One subsystem of SRR9220731.asm1 (Gibbons-Lab/2021_microbiome_course_data), a genome-scale metabolic model of an organism or community that the file does not name: 6 reactions and 3 genes.
The model file names no subsystems; reactions are grouped by the subsystem or pathway that their identifiers have in BiGG, VMH, KEGG or MetaCyc, so a group may be only a fragment of its pathway.

1. Iron transport from ferric dicitrate via ABC system  periplasm
   ATP [cytosol] + Fe(III)dicitrate [periplasm] + H2O [cytosol] -> ADP [cytosol] + Fe(III)dicitrate [cytosol] + H+ [cytosol] + Phosphate [cytosol]
   Genes: k141_25_8 or k141_55_7

2. Ferric dicitrate chelation
   2 Citrate + Iron (Fe3+) <-> Fe(III)dicitrate  (cytosol)
   Genes: none (spontaneous)

3. Ferrypioverdine  Pputida specific  Ton dependent transport
   Ferrypyoverdine P putida KT2440 specific [extracellular space] + H+ [periplasm] -> Ferrypyoverdine P putida KT2440 specific [periplasm] + H+ [cytosol]

4. Ferrypyoverdine  dissociation reduction  Pputida specific
   2 Ferrypyoverdine P putida KT2440 specific + Reduced pyrroloquinoline-quinone <-> 2 Fe2+ + 2 H+ + Pyrroloquinoline-quinone + 2 Pyoverdine P putida specific  (periplasm)

5. Pyoverdine export system
   ATP [cytosol] + H2O [cytosol] + Pyoverdine P putida specific [periplasm] -> ADP [cytosol] + H+ [cytosol] + Phosphate [cytosol] + Pyoverdine P putida specific [extracellular space]
   Genes: k141_64_142

6. Ferripyoverdine complex formation  P putida KT2440 specific
   Iron (Fe3+) + Pyoverdine P putida specific <-> Ferrypyoverdine P putida KT2440 specific  (extracellular space)
   Genes: none (spontaneous)

Genes: k141_25_8, k141_55_7, k141_64_142

Subsystem: Iron uptake and metabolism